Cysteine and methionine metabolism in Tannerella forsythia 92A2
Subsystem of 203275.8 (emmamglass/PATHGENN), a genome-scale metabolic model of Tannerella forsythia 92A2. It holds 22 reactions and 24 genes.
The model file names no subsystems; reactions are grouped by the subsystem or pathway that their identifiers have in BiGG, VMH, KEGG or MetaCyc, so a group may be only a fragment of its pathway.
Identifiers like tfo:BFO_0336 are KEGG genes, often of other species, which seem to stand in for this genome's matching genes.

1. Serine Acetyltransferase, EC 2.3.1.30
   Acetyl-CoA + L-Serine <-> CoA + O-Acetyl-L-serine  (cytosol)
   Genes: tfo:BFO_0336 or bsym:CIT39_05030

2. Cysteine Synthase, EC 2.5.1.47, 2.5.1.65
   H2S + O-Acetyl-L-serine -> Acetate + L-Cysteine  (cytosol)
   Genes: tfo:BFO_0337 or pfla:Pflav_073950

3. CGT, EC 2.6.1.1, 2.6.1.3
   Mercaptopyruvate + L-Glutamate <-> 2-Oxoglutarate + L-Cysteine  (cytosol)
   Genes: thp:BG95_07035 or tfo:BFO_1665 or tfo:BFO_3053

4. L-Cysteate:2-oxoglutarate aminotransferase, EC 2.6.1.1
   L-Cysteate + 2-Oxoglutarate <-> 3-Sulfopyruvate + L-Glutamate  (cytosol)
   Genes: thp:BG95_07035 or tfo:BFO_1665 or tfo:BFO_3053

5. 3-Sulfino-L-Alanine:2-Oxoglutarate Aminotransferase, EC 2.6.1.1
   3-Sulfinoalanine + 2-Oxoglutarate <-> 3-Sulfinopyruvate + L-Glutamate  (cytosol)
   Genes: thp:BG95_07035 or tfo:BFO_1665 or tfo:BFO_3053

6. 2-keto-4-methylthiobutyrate transamination, EC 2.6.1.5, 2.6.1.57
   4-methylthio 2-oxobutyrate + L-Glutamate <-> 2-Oxoglutarate + L-Methionine  (cytosol)
   Genes: mdv:C5Q96_00430

7. L-methionine:oxidized-thioredoxin S-oxidoreductase, EC 1.8.4.13, 1.8.4.14
   L-Methionine + H2O + trdox <-> L-Methionine S-oxide + trdrd  (cytosol)
   Genes: tfo:BFO_1467

8. 5-Methyltetrahydrofolate:L-homocysteine S-methyltransferase, EC 2.1.1.13
   5-Methyltetrahydrofolate + Homocysteine <-> L-Methionine + Tetrahydrofolate  (cytosol)
   Genes: daa:AKL17_2636 or tfo:BFO_0838

9. Methionine Adenosyltransferase, EC 2.5.1.6
   H2O + ATP + L-Methionine -> Phosphate + PPi + S-Adenosyl-L-methionine + H+  (cytosol)
   Genes: tfo:BFO_1539

10. DNA (cytosine-5-)-methyltransferase, EC 2.1.1.37
   DNA cytosine + S-Adenosyl-L-methionine <-> DNA 5-methylcytosine + S-Adenosyl-homocysteine + H+  (cytosol)
   Genes: mani:DP067_03585 or amij:EQM06_00700 or tfo:BFO_0631 or ank:AnaeK_3948

11. ADENOSYLHOMOCYSTEINASE-RXN, EC 3.3.1.1
   H2O + S-Adenosyl-homocysteine <-> Homocysteine + Adenosine  (cytosol)
   Genes: tfo:BFO_1130

12. S-Adenosyl-L-homocysteine homocysteinylribohydrolase, EC 3.2.2.9
   H2O + S-Adenosyl-homocysteine <-> S-Ribosylhomocysteine + Adenine  (cytosol)
   Genes: plf:PANA5342_p10211

13. 5'-methylthioadenosine nucleosidase, EC 3.2.2.16, 3.2.2.9
   H2O + 5-Methylthioadenosine <-> 5-Methylthio-D-ribose + Adenine  (cytosol)
   Genes: plf:PANA5342_p10211

14. (R)-2-hydroxyacid:NAD+ oxidoreductase, EC 1.1.1.272, 1.1.1.337
   (2R)-3-Sulfolactate + NAD <-> NADH + H+ + 3-Sulfopyruvate  (cytosol)
   Genes: tfo:BFO_0515

15. L-Cysteine Hydrogen-Sulfide-Lyase (Deaminating; Pyruvate-Forming), EC 4.1.99.1, 4.4.1.1, 4.4.1.28
   H2O + L-Cysteine -> NH3 + Pyruvate + H+ + H2S  (cytosol)
   Genes: tfo:BFO_1777

16. 3-Mercaptopyruvate:cyanide sulfurtransferase, EC 2.8.1.2
   Sulfite + Mercaptopyruvate <-> Pyruvate + H2S2O3  (cytosol)
   Genes: bri:FDF13_08965

17. L-Cystine L-Cysteine-Lyase (Deaminating), EC 4.4.1.1, 4.4.1.8
   L-Cystine + H2O <-> Thiocysteine + NH3 + Pyruvate  (cytosol)
   Genes: tfo:BFO_1777

18. O-Acetyl-L-Homoserine:Hydrogen Sulfide S-(3-Amino-3-Carboxypropyl)Transferase, EC 2.5.1.49, 4.2.99.10
   H2S + O-Acetyl-L-homoserine -> Homocysteine + Acetate  (cytosol)
   Genes: tfo:BFO_3058

19. Homoserine O-Succinyltransferase, EC 2.3.1.46
   Succinyl-CoA + L-Homoserine -> O-Succinyl-L-homoserine + CoA  (cytosol)
   Genes: tfo:BFO_0840

20. Acetyl-CoA:L-homoserine O-acetyltransferase, EC 2.3.1.31
   Acetyl-CoA + L-Homoserine -> CoA + O-Acetyl-L-homoserine  (cytosol)
   Genes: tfo:BFO_0840

21. L-Serine hydro-lyase (deaminating), EC 4.3.1.17
   L-Serine <-> Dehydroalanine + H2O  (cytosol)
   Genes: tfo:BFO_1742

22. Beta-cystathionase, EC 4.4.1.8
   (2R)-2-azaniumyl-4-{[(2R)-2-azaniumyl-2-carboxylatoethyl]sulfanyl}butanoate + H2O -> NH3 + Pyruvate + Homocysteine  (cytosol)
   Genes: tfo:BFO_1777